Cardiolipin Biosynthesis CL(15:0/a-17:0/i-18:0/21:0) (SMP0222755)

Organism: Homo sapiens
Category: Metabolite Pathway / Metabolic

Reactions among these elements:
1. Dihydroxyacetone phosphate + NADH => Glycerol 3-phosphate + NAD; catalyst: Glycerol-3-phosphate dehydrogenase [NAD(+)], cytoplasmic (GPD1)
2. CDP-DG(15:0/15:0) + Glycerol 3-phosphate => PGP(15:0/15:0) + Cytidine monophosphate; catalyst: CDP-diacylglycerol--glycerol-3-phosphate 3-phosphatidyltransferase, mitochondrial

Proteins:
Glycerol-3-phosphate dehydrogenase [NAD(+)], cytoplasmic (GPD1, P21695); 1-Acyl-sn-glycerol-3-phosphate acyltransferase epsilon (AGPAT5, Q9NUQ2); Phosphatidate cytidylyltransferase 2 (CDS2, O95674); CDP-diacylglycerol--glycerol-3-phosphate 3-phosphatidyltransferase, mitochondrial (PGS1, Q32NB8); Phosphatidylglycerophosphatase and protein-tyrosine phosphatase 1 (PTPMT1, Q8WUK0); Cardiolipin synthase (CRLS1, Q9UJA2); Glycerol-3-phosphate acyltransferase

Genes in the diagram:
GPAM

Metabolites:
CDP-DG(15:0/15:0); Coenzyme A; Cytidine monophosphate; Cytidine triphosphate; Dihydroxyacetone phosphate; Glycerol 3-phosphate; Hydrogen Ion; LysoPA(15:0/0:0); NAD; NADH; Oleoyl-CoA; PA(15:0/15:0); PG(16:0/16:0); PGP(15:0/15:0); Phosphate; Pyrophosphate; Tetradecanoyl-CoA ; Water

Summary:
Cardiolipin (CL) is an important component of the inner mitochondrial membrane where it constitutes about 20% of the total lipid composition. It is essential for the optimal function of numerous enzymes that are involved in mitochondrial energy metabolism (Wikipedia). Cardiolipin biosynthesis occurs mainly in the mitochondria, but there also exists an alternative synthesis route for CDP-diacylglycerol that takes place in the endoplasmic reticulum. This second route may supplement this pathway. All membrane-localized enzymes are coloured dark green in the image. First, dihydroxyacetone phosphate (or glycerone phosphate) from glycolysis is used by the cytosolic enzyme glycerol-3-phosphate dehydrogenase [NAD(+)] to synthesize sn-glycerol 3-phosphate. Second, the mitochondrial outer membrane enzyme glycerol-3-phosphate acyltransferase esterifies an acyl-group to the sn-1 position of sn-glycerol 3-phosphate to form 1-acyl-sn-glycerol 3-phosphate (lysophosphatidic acid or LPA). Third, the enzyme 1-acyl-sn-glycerol-3-phosphate acyltransferase converts LPA into phosphatidic acid (PA or 1,2-diacyl-sn-glycerol 3-phosphate) by esterifying an acyl-group to the sn-2 position of the glycerol backbone. PA is then transferred to the inner mitochondrial membrane to continue cardiolipin synthesis. Fourth, magnesium-dependent phosphatidate cytidylyltransferase catalyzes the conversion of PA into CDP-diacylglycerol. Fifth, CDP-diacylglycerol--glycerol-3-phosphate 3-phosphatidyltransferase synthesizes phosphatidylglycerophosphate (PGP). Sixth, phosphatidylglycerophosphatase and protein-tyrosine phosphatase dephosphorylates PGP to form phosphatidylglycerol (PG). Last, cardiolipin synthase catalyzes the synthesis of cardiolipin by transferring a phosphatidyl group from a second CDP-diacylglycerol to PG. It requires a divalent metal cation cofactor.

References:
PMID 16678169, PMID 21173190, PMID 22409430, PMID 18238778, PMID 16460752, PMID 24549054, PMID 7772607, PMID 14702039, PMID 17974005